One subsystem of KBase model GCF_000184345.1, a genome-scale metabolic model of Winmispira thermophila DSM 6578: 9 reactions and 8 genes.
The model file names no subsystems; reactions are grouped by the subsystem or pathway that their identifiers have in BiGG, VMH, KEGG or MetaCyc, so a group may be only a fragment of its pathway.

reaction | equation | compartment | EC | gene rule | PMID
(S)-2-Aceto-2-hydroxybutanoate:NADP+ oxidoreductase (isomerizing) | 2-Aceto-2-hydroxybutanoate <-> (R)-3-Hydroxy-3-methyl-2-oxopentanoate | cytosol | 1.1.1.86, 5.4.99.3 | SPITH_RS08695 | -
(R)-2,3-Dihydroxy-3-methylpentanoate:NADP+ oxidoreductase (isomerizing) | NADP + 2,3-Dihydroxy-3-methylvalerate <-> NADPH + H+ + (R)-3-Hydroxy-3-methyl-2-oxopentanoate | cytosol | 1.1.1.86 | SPITH_RS08695 | -
3-Isopropylmalate hydro-lyase | 3-Isopropylmalate <-> H2O + 2-Isopropylmaleate | cytosol | 4.2.1.33 | (SPITH_RS10880 and SPITH_RS00555) or (SPITH_RS10885 and SPITH_RS00550) or (SPITH_RS10880 and SPITH_RS10885 and SPITH_RS00550 and SPITH_RS00555) | -
2-Isopropylmalate hydro-lyase | 2-Isopropylmalate <-> H2O + 2-Isopropylmaleate | cytosol | 4.2.1.33 | (SPITH_RS10880 and SPITH_RS00555) or (SPITH_RS10885 and SPITH_RS00550) or (SPITH_RS10880 and SPITH_RS10885 and SPITH_RS00550 and SPITH_RS00555) | -
3-Isopropylmalate:NAD+ oxidoreductase | NAD + 3-Isopropylmalate <-> NADH + H+ + 2-isopropyl-3-oxosuccinate | cytosol | 1.1.1.85 | SPITH_RS01805 | -
(R)-2,3-Dihydroxy-3-methylpentanoate hydro-lyase | 2,3-Dihydroxy-3-methylvalerate -> H2O + 3MOP | cytosol | 4.2.1.9 | SPITH_RS03960 | -
(R)-2,3-Dihydroxy-3-methylbutanoate:NADP+ oxidoreductase (isomerizing) | NADP + 2,3-Dihydroxy-isovalerate <-> NADPH + H+ + 2-Oxo-3-hydroxyisovalerate | cytosol | 1.1.1.86 | SPITH_RS08695 | -
L-Valine:pyruvate aminotransferase | Pyruvate + L-Valine -> L-Alanine + 3-Methyl-2-oxobutanoate | cytosol | 2.6.1.66 | - | -
acetyl-CoA:3-methyl-2-oxobutanoate C-acetyltransferase (thioester-hydrolysing, carboxymethyl-forming) | H2O + Acetyl-CoA + 3-Methyl-2-oxobutanoate -> CoA + H+ + 2-Isopropylmalate | cytosol | 2.3.3.13, 4.1.3.12 | SPITH_RS10820 | -

Subsystem: Valine, leucine and isoleucine biosynthesis